AGORA 1.03 Bacillus cereus AH187 (F4810/72): Unassigned
Organism: Bacillus cereus AH187 (F4810/72)
6 reactions and 7 genes.

1. Propanoate:CoA ligase (AMP-forming) irreversible
   ATP + H+ + propionate → Propinol adenylate + Diphosphate  (cytosol)
   Genes: 6666666.58844.peg.4951

2. Propinol Adenylate:Coa Ligase (AMP-Forming) Ec:6.2.1.17 Ec:6.2.1.1
   Propinol adenylate + CoA ⇌ AMP + H+ + Propanoyl-CoA  (cytosol)
   Genes: 6666666.58844.peg.4951

3. D-Glyceraldehyde:NAD+ Oxidoreductase Ec:1.2.1.3
   D-Glyceraldehyde + H2O + NAD+ ⇌ D-glycerate + 2 H+ + NADH  (cytosol)
   Genes: 6666666.58844.peg.1637 or 6666666.58844.peg.3749 or 6666666.58844.peg.3742

4. ATP:(R)-Glycerate 3-Phosphotransferase Ec:2.7.1.31
   ATP + D-glycerate → 3-Phospho-D-glycerate + ADP + H+  (cytosol)
   Genes: 6666666.58844.peg.483

5. Isocitrate:NADP+ Oxidoreductase (Decarboxylating) Ec:1.1.1.42
   Isocitrate + NADP+ ⇌ oxalatosuccinate(3-) + H+ + NADPH  (cytosol)
   Genes: 6666666.58844.peg.287 or 6666666.58844.peg.4874

6. Oxalosuccinate:NADP+ Oxidoreductase (Decarboxylating) Ec:1.1.1.42
   oxalatosuccinate(3-) + H+ → 2-Oxoglutarate + CO2  (cytosol)
   Genes: 6666666.58844.peg.287 or 6666666.58844.peg.4874

Genes: 6666666.58844.peg.287, 6666666.58844.peg.4874, 6666666.58844.peg.4951, 6666666.58844.peg.483, 6666666.58844.peg.1637, 6666666.58844.peg.3749, 6666666.58844.peg.3742